Reactions with no subsystem in an organism or community that the file does not name (part 127 of 174)
Subsystem of irreversible_cochliobolus_maize_leaf_community (niazchebuet/mazie_CH), a genome-scale metabolic model of an organism or community that the file does not name. It holds 3767 reactions and 3447 genes.

2989. (rev) (MR00907[d]_REV)
   Protein-N-Ubiquityl-Lysine + Diphosphate + AMP -> Ubiquitin + Protein-L-Lysine + ATP  (d)
   Genes: GRMZM2G146354 or GRMZM2G123212 or GRMZM2G146354 or GRMZM2G040803 or GRMZM2G146354 or GRMZM2G150489 or GRMZM2G146354 or GRMZM2G069215 or GRMZM2G146354 or GRMZM2G148249 or GRMZM2G146354 or GRMZM2G307567 or GRMZM2G146354 or GRMZM2G025214 or GRMZM2G146354 or GRMZM2G010488 or GRMZM2G146354 or GRMZM2G349344 or GRMZM2G146354 or AY542798.1_FGP003 or GRMZM2G146354 or GRMZM2G032821 or GRMZM2G146354 or GRMZM2G085691 or GRMZM2G146354 or GRMZM2G031624 or GRMZM2G146354 or GRMZM2G063394 or GRMZM2G146354 or GRMZM2G331368 or GRMZM2G146354 or GRMZM2G145123 or GRMZM2G146354 or GRMZM2G304010 or GRMZM2G146354 or GRMZM2G152857 or GRMZM2G146354 or GRMZM2G059042 or GRMZM2G146354 or GRMZM2G135629 or GRMZM2G146354 or GRMZM2G169690 or GRMZM2G146354 or GRMZM5G855994 or GRMZM2G146354 or GRMZM2G406758 or GRMZM2G146354 or GRMZM2G002227 or GRMZM2G146354 or GRMZM2G433433 or GRMZM2G146354 or GRMZM2G452016 or GRMZM2G146354 or GRMZM2G065612 or GRMZM2G146354 or GRMZM2G099648 or GRMZM2G146354 or GRMZM2G305822 or GRMZM2G146354 or GRMZM2G075104 or GRMZM2G146354 or GRMZM2G402015 or GRMZM2G146354 or GRMZM2G152919 or GRMZM2G146354 or GRMZM2G001024 or GRMZM2G146354 or GRMZM2G328988 or GRMZM2G146354 or AC197705.4_FGP006 or GRMZM2G146354 or GRMZM2G141922 or GRMZM2G146354 or GRMZM2G339151 or GRMZM2G146354 or GRMZM5G821267 or GRMZM2G146354 or GRMZM2G019777 or GRMZM2G146354 or GRMZM2G027131 or GRMZM2G146354 or AC191534.3_FGP003 or GRMZM2G146354 or GRMZM2G312110 or GRMZM2G146354 or GRMZM2G461586 or GRMZM2G146354 or GRMZM2G315431 or GRMZM2G146354 or GRMZM2G100090 or GRMZM2G146354 or GRMZM2G092550 or GRMZM2G146354 or GRMZM2G181378 or GRMZM2G146354 or AC233865.1_FGP004 or GRMZM2G146354 or GRMZM2G057436 or GRMZM2G146354 or GRMZM2G104769 or GRMZM2G146354 or GRMZM2G380619 or GRMZM2G146354 or GRMZM2G124297 or GRMZM2G146354 or GRMZM2G069162 or GRMZM2G146354 or GRMZM2G461447 or GRMZM2G146354 or GRMZM2G129431 or GRMZM2G146354 or GRMZM2G034622 or GRMZM2G146354 or GRMZM2G435979 or GRMZM2G146354 or GRMZM2G095887 or GRMZM2G146354 or GRMZM2G073310 or GRMZM2G146354 or GRMZM2G035601 or GRMZM2G146354 or GRMZM2G125034 or GRMZM2G146354 or GRMZM2G090190 or GRMZM2G146354 or GRMZM2G461948 or GRMZM2G146354 or GRMZM2G324540 or GRMZM2G146354 or GRMZM2G389462 or GRMZM2G146354 or GRMZM2G132671 or GRMZM2G146354 or GRMZM2G160370 or GRMZM2G146354 or GRMZM2G062499 or GRMZM2G146354 or GRMZM2G037314 or GRMZM2G146354 or GRMZM2G071484 or GRMZM2G146354 or GRMZM2G303964 or GRMZM2G146354 or GRMZM2G041141 or GRMZM2G146354 or GRMZM2G169994 or GRMZM2G146354 or GRMZM2G168980 or GRMZM2G146354 or GRMZM2G050734 or GRMZM2G146354 or GRMZM2G151204 or GRMZM2G146354 or GRMZM2G104920 or GRMZM2G146354 or GRMZM2G128131 or GRMZM2G146354 or GRMZM2G025037 or GRMZM2G146354 or GRMZM2G053511 or GRMZM2G146354 or GRMZM2G475702 or GRMZM2G146354 or GRMZM2G127690 or GRMZM2G146354 or GRMZM5G811633 or GRMZM2G146354 or GRMZM2G310410 or GRMZM2G146354 or GRMZM2G127524 or GRMZM2G146354 or GRMZM2G471733 or GRMZM2G146354 or GRMZM2G017852 or GRMZM2G146354 or GRMZM2G101754 or GRMZM2G146354 or GRMZM2G126795 or GRMZM2G146354 or GRMZM2G020196 or GRMZM2G146354 or GRMZM2G301512 or GRMZM2G146354 or GRMZM2G153127 or GRMZM2G146354 or GRMZM2G541193 or GRMZM2G146354 or GRMZM2G438938 or GRMZM2G146354 or GRMZM2G400439 or GRMZM2G146354 or GRMZM2G013971 or GRMZM2G146354 or GRMZM2G081912 or GRMZM2G146354 or uce1 or GRMZM2G146354 or GRMZM2G033521 or GRMZM2G146354 or GRMZM2G411536 or GRMZM2G146354 or GRMZM2G351387 or GRMZM2G146354 or GRMZM2G115000 or GRMZM2G146354 or GRMZM2G376085 or GRMZM2G146354 or GRMZM2G135713 or GRMZM2G146354 or GRMZM2G027375 or GRMZM2G146354 or GRMZM2G152461 or GRMZM2G146354 or GRMZM2G013776 or GRMZM2G146354 or GRMZM2G092128 or GRMZM2G146354 or GRMZM2G314412 or GRMZM2G146354 or GRMZM2G389789 or GRMZM2G146354 or GRMZM2G018059 or GRMZM2G146354 or GRMZM2G361100 or GRMZM2G146354 or GRMZM2G098128 or GRMZM2G146354 or GRMZM2G021299 or GRMZM2G146354 or GRMZM2G425965 or GRMZM2G146354 or GRMZM2G080439 or GRMZM2G146354 or GRMZM2G007486 or GRMZM2G146354 or GRMZM2G476914 or GRMZM2G146354 or GRMZM2G055052 or GRMZM2G146354 or GRMZM5G891990 or GRMZM2G146354 or GRMZM2G030805 or GRMZM2G146354 or GRMZM2G046848 or GRMZM2G146354 or GRMZM2G373329 or GRMZM2G146354 or GRMZM2G069070 or GRMZM2G146354 or GRMZM2G092652 or GRMZM2G146354 or GRMZM2G136313 or GRMZM2G146354 or GRMZM5G893055 or GRMZM2G146354 or GRMZM2G037698 or GRMZM2G146354 or GRMZM2G000540 or GRMZM2G146354 or GRMZM2G160304 or GRMZM2G123212 or GRMZM2G040803 or GRMZM2G123212 or GRMZM2G150489 or GRMZM2G123212 or GRMZM2G069215 or GRMZM2G123212 or GRMZM2G148249 or GRMZM2G123212 or GRMZM2G307567 or GRMZM2G123212 or GRMZM2G025214 or GRMZM2G123212 or GRMZM2G010488 or GRMZM2G123212 or GRMZM2G349344 or GRMZM2G123212 or AY542798.1_FGP003 or GRMZM2G123212 or GRMZM2G032821 or GRMZM2G123212 or GRMZM2G085691 or GRMZM2G123212 or GRMZM2G031624 or GRMZM2G123212 or GRMZM2G063394 or GRMZM2G123212 or GRMZM2G331368 or GRMZM2G123212 or GRMZM2G145123 or GRMZM2G123212 or GRMZM2G304010 or GRMZM2G123212 or GRMZM2G152857 or GRMZM2G123212 or GRMZM2G059042 or GRMZM2G123212 or GRMZM2G135629 or GRMZM2G123212 or GRMZM2G169690 or GRMZM2G123212 or GRMZM5G855994 or GRMZM2G123212 or GRMZM2G406758 or GRMZM2G123212 or GRMZM2G002227 or GRMZM2G123212 or GRMZM2G433433 or GRMZM2G123212 or GRMZM2G452016 or GRMZM2G123212 or GRMZM2G065612 or GRMZM2G123212 or GRMZM2G099648 or GRMZM2G123212 or GRMZM2G305822 or GRMZM2G123212 or GRMZM2G075104 or GRMZM2G123212 or GRMZM2G402015 or GRMZM2G123212 or GRMZM2G152919 or GRMZM2G123212 or GRMZM2G001024 or GRMZM2G123212 or GRMZM2G328988 or GRMZM2G123212 or AC197705.4_FGP006 or GRMZM2G123212 or GRMZM2G141922 or GRMZM2G123212 or GRMZM2G339151 or GRMZM2G123212 or GRMZM5G821267 or GRMZM2G123212 or GRMZM2G019777 or GRMZM2G123212 or GRMZM2G027131 or GRMZM2G123212 or AC191534.3_FGP003 or GRMZM2G123212 or GRMZM2G312110 or GRMZM2G123212 or GRMZM2G461586 or GRMZM2G123212 or GRMZM2G315431 or GRMZM2G123212 or GRMZM2G100090 or GRMZM2G123212 or GRMZM2G092550 or GRMZM2G123212 or GRMZM2G181378 or GRMZM2G123212 or AC233865.1_FGP004 or GRMZM2G123212 or GRMZM2G057436 or GRMZM2G123212 or GRMZM2G104769 or GRMZM2G123212 or GRMZM2G380619 or GRMZM2G123212 or GRMZM2G124297 or GRMZM2G123212 or GRMZM2G069162 or GRMZM2G123212 or GRMZM2G461447 or GRMZM2G123212 or GRMZM2G129431 or GRMZM2G123212 or GRMZM2G034622 or GRMZM2G123212 or GRMZM2G435979 or GRMZM2G123212 or GRMZM2G095887 or GRMZM2G123212 or GRMZM2G073310 or GRMZM2G123212 or GRMZM2G035601 or GRMZM2G123212 or GRMZM2G125034 or GRMZM2G123212 or GRMZM2G090190 or GRMZM2G123212 or GRMZM2G461948 or GRMZM2G123212 or GRMZM2G324540 or GRMZM2G123212 or GRMZM2G389462 or GRMZM2G123212 or GRMZM2G132671 or GRMZM2G123212 or GRMZM2G160370 or GRMZM2G123212 or GRMZM2G062499 or GRMZM2G123212 or GRMZM2G037314 or GRMZM2G123212 or GRMZM2G071484 or GRMZM2G123212 or GRMZM2G303964 or GRMZM2G123212 or GRMZM2G041141 or GRMZM2G123212 or GRMZM2G169994 or GRMZM2G123212 or GRMZM2G168980 or GRMZM2G123212 or GRMZM2G050734 or GRMZM2G123212 or GRMZM2G151204 or GRMZM2G123212 or GRMZM2G104920 or GRMZM2G123212 or GRMZM2G128131 or GRMZM2G123212 or GRMZM2G025037 or GRMZM2G123212 or GRMZM2G053511 or GRMZM2G123212 or GRMZM2G475702 or GRMZM2G123212 or GRMZM2G127690 or GRMZM2G123212 or GRMZM5G811633 or GRMZM2G123212 or GRMZM2G310410 or GRMZM2G123212 or GRMZM2G127524 or GRMZM2G123212 or GRMZM2G471733 or GRMZM2G123212 or GRMZM2G017852 or GRMZM2G123212 or GRMZM2G101754 or GRMZM2G123212 or GRMZM2G126795 or GRMZM2G123212 or GRMZM2G020196 or GRMZM2G123212 or GRMZM2G301512 or GRMZM2G123212 or GRMZM2G153127 or GRMZM2G123212 or GRMZM2G541193 or GRMZM2G123212 or GRMZM2G438938 or GRMZM2G123212 or GRMZM2G400439 or GRMZM2G123212 or GRMZM2G013971 or GRMZM2G123212 or GRMZM2G081912 or GRMZM2G123212 or uce1 or GRMZM2G123212 or GRMZM2G033521 or GRMZM2G123212 or GRMZM2G411536 or GRMZM2G123212 or GRMZM2G351387 or GRMZM2G123212 or GRMZM2G115000 or GRMZM2G123212 or GRMZM2G376085 or GRMZM2G123212 or GRMZM2G135713 or GRMZM2G123212 or GRMZM2G027375 or GRMZM2G123212 or GRMZM2G152461 or GRMZM2G123212 or GRMZM2G013776 or GRMZM2G123212 or GRMZM2G092128 or GRMZM2G123212 or GRMZM2G314412 or GRMZM2G123212 or GRMZM2G389789 or GRMZM2G123212 or GRMZM2G018059 or GRMZM2G123212 or GRMZM2G361100 or GRMZM2G123212 or GRMZM2G098128 or GRMZM2G123212 or GRMZM2G021299 or GRMZM2G123212 or GRMZM2G425965 or GRMZM2G123212 or GRMZM2G080439 or GRMZM2G123212 or GRMZM2G007486 or GRMZM2G123212 or GRMZM2G476914 or GRMZM2G123212 or GRMZM2G055052 or GRMZM2G123212 or GRMZM5G891990 or GRMZM2G123212 or GRMZM2G030805 or GRMZM2G123212 or GRMZM2G046848 or GRMZM2G123212 or GRMZM2G373329 or GRMZM2G123212 or GRMZM2G069070 or GRMZM2G123212 or GRMZM2G092652 or GRMZM2G123212 or GRMZM2G136313 or GRMZM2G123212 or GRMZM5G893055 or GRMZM2G123212 or GRMZM2G037698 or GRMZM2G123212 or GRMZM2G000540 or GRMZM2G123212 or GRMZM2G160304 or GRMZM2G040803 or GRMZM2G150489 or GRMZM2G040803 or GRMZM2G069215 or GRMZM2G040803 or GRMZM2G148249 or GRMZM2G040803 or GRMZM2G307567 or GRMZM2G040803 or GRMZM2G025214 or GRMZM2G040803 or GRMZM2G010488 or GRMZM2G040803 or GRMZM2G349344 or GRMZM2G040803 or AY542798.1_FGP003 or GRMZM2G040803 or GRMZM2G032821 or GRMZM2G040803 or GRMZM2G085691 or GRMZM2G040803 or GRMZM2G031624 or GRMZM2G040803 or GRMZM2G063394 or GRMZM2G040803 or GRMZM2G331368 or GRMZM2G040803 or GRMZM2G145123 or GRMZM2G040803 or GRMZM2G304010 or GRMZM2G040803 or GRMZM2G152857 or GRMZM2G040803 or GRMZM2G059042 or GRMZM2G040803 or GRMZM2G135629 or GRMZM2G040803 or GRMZM2G169690 or GRMZM2G040803 or GRMZM5G855994 or GRMZM2G040803 or GRMZM2G406758 or GRMZM2G040803 or GRMZM2G002227 or GRMZM2G040803 or GRMZM2G433433 or GRMZM2G040803 or GRMZM2G452016 or GRMZM2G040803 or GRMZM2G065612 or GRMZM2G040803 or GRMZM2G099648 or GRMZM2G040803 or GRMZM2G305822 or GRMZM2G040803 or GRMZM2G075104 or GRMZM2G040803 or GRMZM2G402015 or GRMZM2G040803 or GRMZM2G152919 or GRMZM2G040803 or GRMZM2G001024 or GRMZM2G040803 or GRMZM2G328988 or GRMZM2G040803 or AC197705.4_FGP006 or GRMZM2G040803 or GRMZM2G141922 or GRMZM2G040803 or GRMZM2G339151 or GRMZM2G040803 or GRMZM5G821267 or GRMZM2G040803 or GRMZM2G019777 or GRMZM2G040803 or GRMZM2G027131 or GRMZM2G040803 or AC191534.3_FGP003 or GRMZM2G040803 or GRMZM2G312110 or GRMZM2G040803 or GRMZM2G461586 or GRMZM2G040803 or GRMZM2G315431 or GRMZM2G040803 or GRMZM2G100090 or GRMZM2G040803 or GRMZM2G092550 or GRMZM2G040803 or GRMZM2G181378 or GRMZM2G040803 or AC233865.1_FGP004 or GRMZM2G040803 or GRMZM2G057436 or GRMZM2G040803 or GRMZM2G104769 or GRMZM2G040803 or GRMZM2G380619 or GRMZM2G040803 or GRMZM2G124297 or GRMZM2G040803 or GRMZM2G069162 or GRMZM2G040803 or GRMZM2G461447 or GRMZM2G040803 or GRMZM2G129431 or GRMZM2G040803 or GRMZM2G034622 or GRMZM2G040803 or GRMZM2G435979 or GRMZM2G040803 or GRMZM2G095887 or GRMZM2G040803 or GRMZM2G073310 or GRMZM2G040803 or GRMZM2G035601 or GRMZM2G040803 or GRMZM2G125034 or GRMZM2G040803 or GRMZM2G090190 or GRMZM2G040803 or GRMZM2G461948 or GRMZM2G040803 or GRMZM2G324540 or GRMZM2G040803 or GRMZM2G389462 or GRMZM2G040803 or GRMZM2G132671 or GRMZM2G040803 or GRMZM2G160370 or GRMZM2G040803 or GRMZM2G062499 or GRMZM2G040803 or GRMZM2G037314 or GRMZM2G040803 or GRMZM2G071484 or GRMZM2G040803 or GRMZM2G303964 or GRMZM2G040803 or GRMZM2G041141 or GRMZM2G040803 or GRMZM2G169994 or GRMZM2G040803 or GRMZM2G168980 or GRMZM2G040803 or GRMZM2G050734 or GRMZM2G040803 or GRMZM2G151204 or GRMZM2G040803 or GRMZM2G104920 or GRMZM2G040803 or GRMZM2G128131 or GRMZM2G040803 or GRMZM2G025037 or GRMZM2G040803 or GRMZM2G053511 or GRMZM2G040803 or GRMZM2G475702 or GRMZM2G040803 or GRMZM2G127690 or GRMZM2G040803 or GRMZM5G811633 or GRMZM2G040803 or GRMZM2G310410 or GRMZM2G040803 or GRMZM2G127524 or GRMZM2G040803 or GRMZM2G471733 or GRMZM2G040803 or GRMZM2G017852 or GRMZM2G040803 or GRMZM2G101754 or GRMZM2G040803 or GRMZM2G126795 or GRMZM2G040803 or GRMZM2G020196 or GRMZM2G040803 or GRMZM2G301512 or GRMZM2G040803 or GRMZM2G153127 or GRMZM2G040803 or GRMZM2G541193 or GRMZM2G040803 or GRMZM2G438938 or GRMZM2G040803 or GRMZM2G400439 or GRMZM2G040803 or GRMZM2G013971 or GRMZM2G040803 or GRMZM2G081912 or GRMZM2G040803 or uce1 or GRMZM2G040803 or GRMZM2G033521 or GRMZM2G040803 or GRMZM2G411536 or GRMZM2G040803 or GRMZM2G351387 or GRMZM2G040803 or GRMZM2G115000 or GRMZM2G040803 or GRMZM2G376085 or GRMZM2G040803 or GRMZM2G135713 or GRMZM2G040803 or GRMZM2G027375 or GRMZM2G040803 or GRMZM2G152461 or GRMZM2G040803 or GRMZM2G013776 or GRMZM2G040803 or GRMZM2G092128 or GRMZM2G040803 or GRMZM2G314412 or GRMZM2G040803 or GRMZM2G389789 or GRMZM2G040803 or GRMZM2G018059 or GRMZM2G040803 or GRMZM2G361100 or GRMZM2G040803 or GRMZM2G098128 or GRMZM2G040803 or GRMZM2G021299 or GRMZM2G040803 or GRMZM2G425965 or GRMZM2G040803 or GRMZM2G080439 or GRMZM2G040803 or GRMZM2G007486 or GRMZM2G040803 or GRMZM2G476914 or GRMZM2G040803 or GRMZM2G055052 or GRMZM2G040803 or GRMZM5G891990 or GRMZM2G040803 or GRMZM2G030805 or GRMZM2G040803 or GRMZM2G046848 or GRMZM2G040803 or GRMZM2G373329 or GRMZM2G040803 or GRMZM2G069070 or GRMZM2G040803 or GRMZM2G092652 or GRMZM2G040803 or GRMZM2G136313 or GRMZM2G040803 or GRMZM5G893055 or GRMZM2G040803 or GRMZM2G037698 or GRMZM2G040803 or GRMZM2G000540 or GRMZM2G040803 or GRMZM2G160304 or GRMZM2G150489 or GRMZM2G069215 or GRMZM2G150489 or GRMZM2G148249 or GRMZM2G150489 or GRMZM2G307567 or GRMZM2G150489 or GRMZM2G025214 or GRMZM2G150489 or GRMZM2G010488 or GRMZM2G150489 or GRMZM2G349344 or GRMZM2G150489 or AY542798.1_FGP003 or GRMZM2G150489 or GRMZM2G032821 or GRMZM2G150489 or GRMZM2G085691 or GRMZM2G150489 or GRMZM2G031624 or GRMZM2G150489 or GRMZM2G063394 or GRMZM2G150489 or GRMZM2G331368 or GRMZM2G150489 or GRMZM2G145123 or GRMZM2G150489 or GRMZM2G304010 or GRMZM2G150489 or GRMZM2G152857 or GRMZM2G150489 or GRMZM2G059042 or GRMZM2G150489 or GRMZM2G135629 or GRMZM2G150489 or GRMZM2G169690 or GRMZM2G150489 or GRMZM5G855994 or GRMZM2G150489 or GRMZM2G406758 or GRMZM2G150489 or GRMZM2G002227 or GRMZM2G150489 or GRMZM2G433433 or GRMZM2G150489 or GRMZM2G452016 or GRMZM2G150489 or GRMZM2G065612 or GRMZM2G150489 or GRMZM2G099648 or GRMZM2G150489 or GRMZM2G305822 or GRMZM2G150489 or GRMZM2G075104 or GRMZM2G150489 or GRMZM2G402015 or GRMZM2G150489 or GRMZM2G152919 or GRMZM2G150489 or GRMZM2G001024 or GRMZM2G150489 or GRMZM2G328988 or GRMZM2G150489 or AC197705.4_FGP006 or GRMZM2G150489 or GRMZM2G141922 or GRMZM2G150489 or GRMZM2G339151 or GRMZM2G150489 or GRMZM5G821267 or GRMZM2G150489 or GRMZM2G019777 or GRMZM2G150489 or GRMZM2G027131 or GRMZM2G150489 or AC191534.3_FGP003 or GRMZM2G150489 or GRMZM2G312110 or GRMZM2G150489 or GRMZM2G461586 or GRMZM2G150489 or GRMZM2G315431 or GRMZM2G150489 or GRMZM2G100090 or GRMZM2G150489 or GRMZM2G092550 or GRMZM2G150489 or GRMZM2G181378 or GRMZM2G150489 or AC233865.1_FGP004 or GRMZM2G150489 or GRMZM2G057436 or GRMZM2G150489 or GRMZM2G104769 or GRMZM2G150489 or GRMZM2G380619 or GRMZM2G150489 or GRMZM2G124297 or GRMZM2G150489 or GRMZM2G069162 or GRMZM2G150489 or GRMZM2G461447 or GRMZM2G150489 or GRMZM2G129431 or GRMZM2G150489 or GRMZM2G034622 or GRMZM2G150489 or GRMZM2G435979 or GRMZM2G150489 or GRMZM2G095887 or GRMZM2G150489 or GRMZM2G073310 or GRMZM2G150489 or GRMZM2G035601 or GRMZM2G150489 or GRMZM2G125034 or GRMZM2G150489 or GRMZM2G090190 or GRMZM2G150489 or GRMZM2G461948 or GRMZM2G150489 or GRMZM2G324540 or GRMZM2G150489 or GRMZM2G389462 or GRMZM2G150489 or GRMZM2G132671 or GRMZM2G150489 or GRMZM2G160370 or GRMZM2G150489 or GRMZM2G062499 or GRMZM2G150489 or GRMZM2G037314 or GRMZM2G150489 or GRMZM2G071484 or GRMZM2G150489 or GRMZM2G303964 or GRMZM2G150489 or GRMZM2G041141 or GRMZM2G150489 or GRMZM2G169994 or GRMZM2G150489 or GRMZM2G168980 or GRMZM2G150489 or GRMZM2G050734 or GRMZM2G150489 or GRMZM2G151204 or GRMZM2G150489 or GRMZM2G104920 or GRMZM2G150489 or GRMZM2G128131 or GRMZM2G150489 or GRMZM2G025037 or GRMZM2G150489 or GRMZM2G053511 or GRMZM2G150489 or GRMZM2G475702 or GRMZM2G150489 or GRMZM2G127690 or GRMZM2G150489 or GRMZM5G811633 or GRMZM2G150489 or GRMZM2G310410 or GRMZM2G150489 or GRMZM2G127524 or GRMZM2G150489 or GRMZM2G471733 or GRMZM2G150489 or GRMZM2G017852 or GRMZM2G150489 or GRMZM2G101754 or GRMZM2G150489 or GRMZM2G126795 or GRMZM2G150489 or GRMZM2G020196 or GRMZM2G150489 or GRMZM2G301512 or GRMZM2G150489 or GRMZM2G153127 or GRMZM2G150489 or GRMZM2G541193 or GRMZM2G150489 or GRMZM2G438938 or GRMZM2G150489 or GRMZM2G400439 or GRMZM2G150489 or GRMZM2G013971 or GRMZM2G150489 or GRMZM2G081912 or GRMZM2G150489 or uce1 or GRMZM2G150489 or GRMZM2G033521 or GRMZM2G150489 or GRMZM2G411536 or GRMZM2G150489 or GRMZM2G351387 or GRMZM2G150489 or GRMZM2G115000 or GRMZM2G150489 or GRMZM2G376085 or GRMZM2G150489 or GRMZM2G135713 or GRMZM2G150489 or GRMZM2G027375 or GRMZM2G150489 or GRMZM2G152461 or GRMZM2G150489 or GRMZM2G013776 or GRMZM2G150489 or GRMZM2G092128 or GRMZM2G150489 or GRMZM2G314412 or GRMZM2G150489 or GRMZM2G389789 or GRMZM2G150489 or GRMZM2G018059 or GRMZM2G150489 or GRMZM2G361100 or GRMZM2G150489 or GRMZM2G098128 or GRMZM2G150489 or GRMZM2G021299 or GRMZM2G150489 or GRMZM2G425965 or GRMZM2G150489 or GRMZM2G080439 or GRMZM2G150489 or GRMZM2G007486 or GRMZM2G150489 or GRMZM2G476914 or GRMZM2G150489 or GRMZM2G055052 or GRMZM2G150489 or GRMZM5G891990 or GRMZM2G150489 or GRMZM2G030805 or GRMZM2G150489 or GRMZM2G046848 or GRMZM2G150489 or GRMZM2G373329 or GRMZM2G150489 or GRMZM2G069070 or GRMZM2G150489 or GRMZM2G092652 or GRMZM2G150489 or GRMZM2G136313 or GRMZM2G150489 or GRMZM5G893055 or GRMZM2G150489 or GRMZM2G037698 or GRMZM2G150489 or GRMZM2G000540 or GRMZM2G150489 or GRMZM2G160304 or GRMZM2G069215 or GRMZM2G148249 or GRMZM2G069215 or GRMZM2G307567 or GRMZM2G069215 or GRMZM2G025214 or GRMZM2G069215 or GRMZM2G010488 or GRMZM2G069215 or GRMZM2G349344 or GRMZM2G069215 or AY542798.1_FGP003 or GRMZM2G069215 or GRMZM2G032821 or GRMZM2G069215 or GRMZM2G085691 or GRMZM2G069215 or GRMZM2G031624 or GRMZM2G069215 or GRMZM2G063394 or GRMZM2G069215 or GRMZM2G331368 or GRMZM2G069215 or GRMZM2G145123 or GRMZM2G069215 or GRMZM2G304010 or GRMZM2G069215 or GRMZM2G152857 or GRMZM2G069215 or GRMZM2G059042 or GRMZM2G069215 or GRMZM2G135629 or GRMZM2G069215 or GRMZM2G169690 or GRMZM2G069215 or GRMZM5G855994 or GRMZM2G069215 or GRMZM2G406758 or GRMZM2G069215 or GRMZM2G002227 or GRMZM2G069215 or GRMZM2G433433 or GRMZM2G069215 or GRMZM2G452016 or GRMZM2G069215 or GRMZM2G065612 or GRMZM2G069215 or GRMZM2G099648 or GRMZM2G069215 or GRMZM2G305822 or GRMZM2G069215 or GRMZM2G075104 or GRMZM2G069215 or GRMZM2G402015 or GRMZM2G069215 or GRMZM2G152919 or GRMZM2G069215 or GRMZM2G001024 or GRMZM2G069215 or GRMZM2G328988 or GRMZM2G069215 or AC197705.4_FGP006 or GRMZM2G069215 or GRMZM2G141922 or GRMZM2G069215 or GRMZM2G339151 or GRMZM2G069215 or GRMZM5G821267 or GRMZM2G069215 or GRMZM2G019777 or GRMZM2G069215 or GRMZM2G027131 or GRMZM2G069215 or AC191534.3_FGP003 or GRMZM2G069215 or GRMZM2G312110 or GRMZM2G069215 or GRMZM2G461586 or GRMZM2G069215 or GRMZM2G315431 or GRMZM2G069215 or GRMZM2G100090 or GRMZM2G069215 or GRMZM2G092550 or GRMZM2G069215 or GRMZM2G181378 or GRMZM2G069215 or AC233865.1_FGP004 or GRMZM2G069215 or GRMZM2G057436 or GRMZM2G069215 or GRMZM2G104769 or GRMZM2G069215 or GRMZM2G380619 or GRMZM2G069215 or GRMZM2G124297 or GRMZM2G069215 or GRMZM2G069162 or GRMZM2G069215 or GRMZM2G461447 or GRMZM2G069215 or GRMZM2G129431 or GRMZM2G069215 or GRMZM2G034622 or GRMZM2G069215 or GRMZM2G435979 or GRMZM2G069215 or GRMZM2G095887 or GRMZM2G069215 or GRMZM2G073310 or GRMZM2G069215 or GRMZM2G035601 or GRMZM2G069215 or GRMZM2G125034 or GRMZM2G069215 or GRMZM2G090190 or GRMZM2G069215 or GRMZM2G461948 or GRMZM2G069215 or GRMZM2G324540 or GRMZM2G069215 or GRMZM2G389462 or GRMZM2G069215 or GRMZM2G132671 or GRMZM2G069215 or GRMZM2G160370 or GRMZM2G069215 or GRMZM2G062499 or GRMZM2G069215 or GRMZM2G037314 or GRMZM2G069215 or GRMZM2G071484 or GRMZM2G069215 or GRMZM2G303964 or GRMZM2G069215 or GRMZM2G041141 or GRMZM2G069215 or GRMZM2G169994 or GRMZM2G069215 or GRMZM2G168980 or GRMZM2G069215 or GRMZM2G050734 or GRMZM2G069215 or GRMZM2G151204 or GRMZM2G069215 or GRMZM2G104920 or GRMZM2G069215 or GRMZM2G128131 or GRMZM2G069215 or GRMZM2G025037 or GRMZM2G069215 or GRMZM2G053511 or GRMZM2G069215 or GRMZM2G475702 or GRMZM2G069215 or GRMZM2G127690 or GRMZM2G069215 or GRMZM5G811633 or GRMZM2G069215 or GRMZM2G310410 or GRMZM2G069215 or GRMZM2G127524 or GRMZM2G069215 or GRMZM2G471733 or GRMZM2G069215 or GRMZM2G017852 or GRMZM2G069215 or GRMZM2G101754 or GRMZM2G069215 or GRMZM2G126795 or GRMZM2G069215 or GRMZM2G020196 or GRMZM2G069215 or GRMZM2G301512 or GRMZM2G069215 or GRMZM2G153127 or GRMZM2G069215 or GRMZM2G541193 or GRMZM2G069215 or GRMZM2G438938 or GRMZM2G069215 or GRMZM2G400439 or GRMZM2G069215 or GRMZM2G013971 or GRMZM2G069215 or GRMZM2G081912 or GRMZM2G069215 or uce1 or GRMZM2G069215 or GRMZM2G033521 or GRMZM2G069215 or GRMZM2G411536 or GRMZM2G069215 or GRMZM2G351387 or GRMZM2G069215 or GRMZM2G115000 or GRMZM2G069215 or GRMZM2G376085 or GRMZM2G069215 or GRMZM2G135713 or GRMZM2G069215 or GRMZM2G027375 or GRMZM2G069215 or GRMZM2G152461 or GRMZM2G069215 or GRMZM2G013776 or GRMZM2G069215 or GRMZM2G092128 or GRMZM2G069215 or GRMZM2G314412 or GRMZM2G069215 or GRMZM2G389789 or GRMZM2G069215 or GRMZM2G018059 or GRMZM2G069215 or GRMZM2G361100 or GRMZM2G069215 or GRMZM2G098128 or GRMZM2G069215 or GRMZM2G021299 or GRMZM2G069215 or GRMZM2G425965 or GRMZM2G069215 or GRMZM2G080439 or GRMZM2G069215 or GRMZM2G007486 or GRMZM2G069215 or GRMZM2G476914 or GRMZM2G069215 or GRMZM2G055052 or GRMZM2G069215 or GRMZM5G891990 or GRMZM2G069215 or GRMZM2G030805 or GRMZM2G069215 or GRMZM2G046848 or GRMZM2G069215 or GRMZM2G373329 or GRMZM2G069215 or GRMZM2G069070 or GRMZM2G069215 or GRMZM2G092652 or GRMZM2G069215 or GRMZM2G136313 or GRMZM2G069215 or GRMZM5G893055 or GRMZM2G069215 or GRMZM2G037698 or GRMZM2G069215 or GRMZM2G000540 or GRMZM2G069215 or GRMZM2G160304 or GRMZM2G148249 or GRMZM2G307567 or GRMZM2G148249 or GRMZM2G025214 or GRMZM2G148249 or GRMZM2G010488 or GRMZM2G148249 or GRMZM2G349344 or GRMZM2G148249 or AY542798.1_FGP003 or GRMZM2G148249 or GRMZM2G032821 or GRMZM2G148249 or GRMZM2G085691 or GRMZM2G148249 or GRMZM2G031624 or GRMZM2G148249 or GRMZM2G063394 or GRMZM2G148249 or GRMZM2G331368 or GRMZM2G148249 or GRMZM2G145123 or GRMZM2G148249 or GRMZM2G304010 or GRMZM2G148249 or GRMZM2G152857 or GRMZM2G148249 or GRMZM2G059042 or GRMZM2G148249 or GRMZM2G135629 or GRMZM2G148249 or GRMZM2G169690 or GRMZM2G148249 or GRMZM5G855994 or GRMZM2G148249 or GRMZM2G406758 or GRMZM2G148249 or GRMZM2G002227 or GRMZM2G148249 or GRMZM2G433433 or GRMZM2G148249 or GRMZM2G452016 or GRMZM2G148249 or GRMZM2G065612 or GRMZM2G148249 or GRMZM2G099648 or GRMZM2G148249 or GRMZM2G305822 or GRMZM2G148249 or GRMZM2G075104 or GRMZM2G148249 or GRMZM2G402015 or GRMZM2G148249 or GRMZM2G152919 or GRMZM2G148249 or GRMZM2G001024 or GRMZM2G148249 or GRMZM2G328988 or GRMZM2G148249 or AC197705.4_FGP006 or GRMZM2G148249 or GRMZM2G141922 or GRMZM2G148249 or GRMZM2G339151 or GRMZM2G148249 or GRMZM5G821267 or GRMZM2G148249 or GRMZM2G019777 or GRMZM2G148249 or GRMZM2G027131 or GRMZM2G148249 or AC191534.3_FGP003 or GRMZM2G148249 or GRMZM2G312110 or GRMZM2G148249 or GRMZM2G461586 or GRMZM2G148249 or GRMZM2G315431 or GRMZM2G148249 or GRMZM2G100090 or GRMZM2G148249 or GRMZM2G092550 or GRMZM2G148249 or GRMZM2G181378 or GRMZM2G148249 or AC233865.1_FGP004 or GRMZM2G148249 or GRMZM2G057436 or GRMZM2G148249 or GRMZM2G104769 or GRMZM2G148249 or GRMZM2G380619 or GRMZM2G148249 or GRMZM2G124297 or GRMZM2G148249 or GRMZM2G069162 or GRMZM2G148249 or GRMZM2G461447 or GRMZM2G148249 or GRMZM2G129431 or GRMZM2G148249 or GRMZM2G034622 or GRMZM2G148249 or GRMZM2G435979 or GRMZM2G148249 or GRMZM2G095887 or GRMZM2G148249 or GRMZM2G073310 or GRMZM2G148249 or GRMZM2G035601 or GRMZM2G148249 or GRMZM2G125034 or GRMZM2G148249 or GRMZM2G090190 or GRMZM2G148249 or GRMZM2G461948 or GRMZM2G148249 or GRMZM2G324540 or GRMZM2G148249 or GRMZM2G389462 or GRMZM2G148249 or GRMZM2G132671 or GRMZM2G148249 or GRMZM2G160370 or GRMZM2G148249 or GRMZM2G062499 or GRMZM2G148249 or GRMZM2G037314 or GRMZM2G148249 or GRMZM2G071484 or GRMZM2G148249 or GRMZM2G303964 or GRMZM2G148249 or GRMZM2G041141 or GRMZM2G148249 or GRMZM2G169994 or GRMZM2G148249 or GRMZM2G168980 or GRMZM2G148249 or GRMZM2G050734 or GRMZM2G148249 or GRMZM2G151204 or GRMZM2G148249 or GRMZM2G104920 or GRMZM2G148249 or GRMZM2G128131 or GRMZM2G148249 or GRMZM2G025037 or GRMZM2G148249 or GRMZM2G053511 or GRMZM2G148249 or GRMZM2G475702 or GRMZM2G148249 or GRMZM2G127690 or GRMZM2G148249 or GRMZM5G811633 or GRMZM2G148249 or GRMZM2G310410 or GRMZM2G148249 or GRMZM2G127524 or GRMZM2G148249 or GRMZM2G471733 or GRMZM2G148249 or GRMZM2G017852 or GRMZM2G148249 or GRMZM2G101754 or GRMZM2G148249 or GRMZM2G126795 or GRMZM2G148249 or GRMZM2G020196 or GRMZM2G148249 or GRMZM2G301512 or GRMZM2G148249 or GRMZM2G153127 or GRMZM2G148249 or GRMZM2G541193 or GRMZM2G148249 or GRMZM2G438938 or GRMZM2G148249 or GRMZM2G400439 or GRMZM2G148249 or GRMZM2G013971 or GRMZM2G148249 or GRMZM2G081912 or GRMZM2G148249 or uce1 or GRMZM2G148249 or GRMZM2G033521 or GRMZM2G148249 or GRMZM2G411536 or GRMZM2G148249 or GRMZM2G351387 or GRMZM2G148249 or GRMZM2G115000 or GRMZM2G148249 or GRMZM2G376085 or GRMZM2G148249 or GRMZM2G135713 or GRMZM2G148249 or GRMZM2G027375 or GRMZM2G148249 or GRMZM2G152461 or GRMZM2G148249 or GRMZM2G013776 or GRMZM2G148249 or GRMZM2G092128 or GRMZM2G148249 or GRMZM2G314412 or GRMZM2G148249 or GRMZM2G389789 or GRMZM2G148249 or GRMZM2G018059 or GRMZM2G148249 or GRMZM2G361100 or GRMZM2G148249 or GRMZM2G098128 or GRMZM2G148249 or GRMZM2G021299 or GRMZM2G148249 or GRMZM2G425965 or GRMZM2G148249 or GRMZM2G080439 or GRMZM2G148249 or GRMZM2G007486 or GRMZM2G148249 or GRMZM2G476914 or GRMZM2G148249 or GRMZM2G055052 or GRMZM2G148249 or GRMZM5G891990 or GRMZM2G148249 or GRMZM2G030805 or GRMZM2G148249 or GRMZM2G046848 or GRMZM2G148249 or GRMZM2G373329 or GRMZM2G148249 or GRMZM2G069070 or GRMZM2G148249 or GRMZM2G092652 or GRMZM2G148249 or GRMZM2G136313 or GRMZM2G148249 or GRMZM5G893055 or GRMZM2G148249 or GRMZM2G037698 or GRMZM2G148249 or GRMZM2G000540 or GRMZM2G148249 or GRMZM2G160304 or GRMZM2G307567 or GRMZM2G025214 or GRMZM2G307567 or GRMZM2G010488 or GRMZM2G307567 or GRMZM2G349344 or GRMZM2G307567 or AY542798.1_FGP003 or GRMZM2G307567 or GRMZM2G032821 or GRMZM2G307567 or GRMZM2G085691 or GRMZM2G307567 or GRMZM2G031624 or GRMZM2G307567 or GRMZM2G063394 or GRMZM2G307567 or GRMZM2G331368 or GRMZM2G307567 or GRMZM2G145123 or GRMZM2G307567 or GRMZM2G304010 or GRMZM2G307567 or GRMZM2G152857 or GRMZM2G307567 or GRMZM2G059042 or GRMZM2G307567 or GRMZM2G135629 or GRMZM2G307567 or GRMZM2G169690 or GRMZM2G307567 or GRMZM5G855994 or GRMZM2G307567 or GRMZM2G406758 or GRMZM2G307567 or GRMZM2G002227 or GRMZM2G307567 or GRMZM2G433433 or GRMZM2G307567 or GRMZM2G452016 or GRMZM2G307567 or GRMZM2G065612 or GRMZM2G307567 or GRMZM2G099648 or GRMZM2G307567 or GRMZM2G305822 or GRMZM2G307567 or GRMZM2G075104 or GRMZM2G307567 or GRMZM2G402015 or GRMZM2G307567 or GRMZM2G152919 or GRMZM2G307567 or GRMZM2G001024 or GRMZM2G307567 or GRMZM2G328988 or GRMZM2G307567 or AC197705.4_FGP006 or GRMZM2G307567 or GRMZM2G141922 or GRMZM2G307567 or GRMZM2G339151 or GRMZM2G307567 or GRMZM5G821267 or GRMZM2G307567 or GRMZM2G019777 or GRMZM2G307567 or GRMZM2G027131 or GRMZM2G307567 or AC191534.3_FGP003 or GRMZM2G307567 or GRMZM2G312110 or GRMZM2G307567 or GRMZM2G461586 or GRMZM2G307567 or GRMZM2G315431 or GRMZM2G307567 or GRMZM2G100090 or GRMZM2G307567 or GRMZM2G092550 or GRMZM2G307567 or GRMZM2G181378 or GRMZM2G307567 or AC233865.1_FGP004 or GRMZM2G307567 or GRMZM2G057436 or GRMZM2G307567 or GRMZM2G104769 or GRMZM2G307567 or GRMZM2G380619 or GRMZM2G307567 or GRMZM2G124297 or GRMZM2G307567 or GRMZM2G069162 or GRMZM2G307567 or GRMZM2G461447 or GRMZM2G307567 or GRMZM2G129431 or GRMZM2G307567 or GRMZM2G034622 or GRMZM2G307567 or GRMZM2G435979 or GRMZM2G307567 or GRMZM2G095887 or GRMZM2G307567 or GRMZM2G073310 or GRMZM2G307567 or GRMZM2G035601 or GRMZM2G307567 or GRMZM2G125034 or GRMZM2G307567 or GRMZM2G090190 or GRMZM2G307567 or GRMZM2G461948 or GRMZM2G307567 or GRMZM2G324540 or GRMZM2G307567 or GRMZM2G389462 or GRMZM2G307567 or GRMZM2G132671 or GRMZM2G307567 or GRMZM2G160370 or GRMZM2G307567 or GRMZM2G062499 or GRMZM2G307567 or GRMZM2G037314 or GRMZM2G307567 or GRMZM2G071484 or GRMZM2G307567 or GRMZM2G303964 or GRMZM2G307567 or GRMZM2G041141 or GRMZM2G307567 or GRMZM2G169994 or GRMZM2G307567 or GRMZM2G168980 or GRMZM2G307567 or GRMZM2G050734 or GRMZM2G307567 or GRMZM2G151204 or GRMZM2G307567 or GRMZM2G104920 or GRMZM2G307567 or GRMZM2G128131 or GRMZM2G307567 or GRMZM2G025037 or GRMZM2G307567 or GRMZM2G053511 or GRMZM2G307567 or GRMZM2G475702 or GRMZM2G307567 or GRMZM2G127690 or GRMZM2G307567 or GRMZM5G811633 or GRMZM2G307567 or GRMZM2G310410 or GRMZM2G307567 or GRMZM2G127524 or GRMZM2G307567 or GRMZM2G471733 or GRMZM2G307567 or GRMZM2G017852 or GRMZM2G307567 or GRMZM2G101754 or GRMZM2G307567 or GRMZM2G126795 or GRMZM2G307567 or GRMZM2G020196 or GRMZM2G307567 or GRMZM2G301512 or GRMZM2G307567 or GRMZM2G153127 or GRMZM2G307567 or GRMZM2G541193 or GRMZM2G307567 or GRMZM2G438938 or GRMZM2G307567 or GRMZM2G400439 or GRMZM2G307567 or GRMZM2G013971 or GRMZM2G307567 or GRMZM2G081912 or GRMZM2G307567 or uce1 or GRMZM2G307567 or GRMZM2G033521 or GRMZM2G307567 or GRMZM2G411536 or GRMZM2G307567 or GRMZM2G351387 or GRMZM2G307567 or GRMZM2G115000 or GRMZM2G307567 or GRMZM2G376085 or GRMZM2G307567 or GRMZM2G135713 or GRMZM2G307567 or GRMZM2G027375 or GRMZM2G307567 or GRMZM2G152461 or GRMZM2G307567 or GRMZM2G013776 or GRMZM2G307567 or GRMZM2G092128 or GRMZM2G307567 or GRMZM2G314412 or GRMZM2G307567 or GRMZM2G389789 or GRMZM2G307567 or GRMZM2G018059 or GRMZM2G307567 or GRMZM2G361100 or GRMZM2G307567 or GRMZM2G098128 or GRMZM2G307567 or GRMZM2G021299 or GRMZM2G307567 or GRMZM2G425965 or GRMZM2G307567 or GRMZM2G080439 or GRMZM2G307567 or GRMZM2G007486 or GRMZM2G307567 or GRMZM2G476914 or

(continued) GRMZM2G307567 or GRMZM2G055052 or GRMZM2G307567 or GRMZM5G891990 or GRMZM2G307567 or GRMZM2G030805 or GRMZM2G307567 or GRMZM2G046848 or GRMZM2G307567 or GRMZM2G373329 or GRMZM2G307567 or GRMZM2G069070 or GRMZM2G307567 or GRMZM2G092652 or GRMZM2G307567 or GRMZM2G136313 or GRMZM2G307567 or GRMZM5G893055 or GRMZM2G307567 or GRMZM2G037698 or GRMZM2G307567 or GRMZM2G000540 or GRMZM2G307567 or GRMZM2G160304 or GRMZM2G025214 or GRMZM2G010488 or GRMZM2G025214 or GRMZM2G349344 or GRMZM2G025214 or AY542798.1_FGP003 or GRMZM2G025214 or GRMZM2G032821 or GRMZM2G025214 or GRMZM2G085691 or GRMZM2G025214 or GRMZM2G031624 or GRMZM2G025214 or GRMZM2G063394 or GRMZM2G025214 or GRMZM2G331368 or GRMZM2G025214 or GRMZM2G145123 or GRMZM2G025214 or GRMZM2G304010 or GRMZM2G025214 or GRMZM2G152857 or GRMZM2G025214 or GRMZM2G059042 or GRMZM2G025214 or GRMZM2G135629 or GRMZM2G025214 or GRMZM2G169690 or GRMZM2G025214 or GRMZM5G855994 or GRMZM2G025214 or GRMZM2G406758 or GRMZM2G025214 or GRMZM2G002227 or GRMZM2G025214 or GRMZM2G433433 or GRMZM2G025214 or GRMZM2G452016

2990. Ubiquitin-C-terminal-thiolester hydrolase (rev) (R02418[d]_REV)
   Thiol + Ubiquitin -> H2O + Ubiquitin C-Terminal Thiolester  (d)
   Genes: GRMZM2G154621 or GRMZM2G376074 or GRMZM2G154621 or GRMZM2G071441 or GRMZM2G154621 or GRMZM2G147667 or GRMZM2G154621 or GRMZM2G451357 or GRMZM2G154621 or GRMZM2G106222 or GRMZM2G154621 or GRMZM2G164418 or GRMZM2G154621 or GRMZM2G016323 or GRMZM2G154621 or GRMZM2G072146 or GRMZM2G154621 or GRMZM2G049568 or GRMZM2G154621 or GRMZM2G113821 or GRMZM2G154621 or GRMZM2G036186 or GRMZM2G154621 or GRMZM2G009655 or GRMZM2G154621 or GRMZM2G173119 or GRMZM2G154621 or GRMZM2G447056 or GRMZM2G376074 or GRMZM2G071441 or GRMZM2G376074 or GRMZM2G147667 or GRMZM2G376074 or GRMZM2G451357 or GRMZM2G376074 or GRMZM2G106222 or GRMZM2G376074 or GRMZM2G164418 or GRMZM2G376074 or GRMZM2G016323 or GRMZM2G376074 or GRMZM2G072146 or GRMZM2G376074 or GRMZM2G049568 or GRMZM2G376074 or GRMZM2G113821 or GRMZM2G376074 or GRMZM2G036186 or GRMZM2G376074 or GRMZM2G009655 or GRMZM2G376074 or GRMZM2G173119 or GRMZM2G376074 or GRMZM2G447056 or GRMZM2G071441 or GRMZM2G147667 or GRMZM2G071441 or GRMZM2G451357 or GRMZM2G071441 or GRMZM2G106222 or GRMZM2G071441 or GRMZM2G164418 or GRMZM2G071441 or GRMZM2G016323 or GRMZM2G071441 or GRMZM2G072146 or GRMZM2G071441 or GRMZM2G049568 or GRMZM2G071441 or GRMZM2G113821 or GRMZM2G071441 or GRMZM2G036186 or GRMZM2G071441 or GRMZM2G009655 or GRMZM2G071441 or GRMZM2G173119 or GRMZM2G071441 or GRMZM2G447056 or GRMZM2G147667 or GRMZM2G451357 or GRMZM2G147667 or GRMZM2G106222 or GRMZM2G147667 or GRMZM2G164418 or GRMZM2G147667 or GRMZM2G016323 or GRMZM2G147667 or GRMZM2G072146 or GRMZM2G147667 or GRMZM2G049568 or GRMZM2G147667 or GRMZM2G113821 or GRMZM2G147667 or GRMZM2G036186 or GRMZM2G147667 or GRMZM2G009655 or GRMZM2G147667 or GRMZM2G173119 or GRMZM2G147667 or GRMZM2G447056 or GRMZM2G451357 or GRMZM2G106222 or GRMZM2G451357 or GRMZM2G164418 or GRMZM2G451357 or GRMZM2G016323 or GRMZM2G451357 or GRMZM2G072146 or GRMZM2G451357 or GRMZM2G049568 or GRMZM2G451357 or GRMZM2G113821 or GRMZM2G451357 or GRMZM2G036186 or GRMZM2G451357 or GRMZM2G009655 or GRMZM2G451357 or GRMZM2G173119 or GRMZM2G451357 or GRMZM2G447056 or GRMZM2G106222 or GRMZM2G164418 or GRMZM2G106222 or GRMZM2G016323 or GRMZM2G106222 or GRMZM2G072146 or GRMZM2G106222 or GRMZM2G049568 or GRMZM2G106222 or GRMZM2G113821 or GRMZM2G106222 or GRMZM2G036186 or GRMZM2G106222 or GRMZM2G009655 or GRMZM2G106222 or GRMZM2G173119 or GRMZM2G106222 or GRMZM2G447056 or GRMZM2G164418 or GRMZM2G016323 or GRMZM2G164418 or GRMZM2G072146 or GRMZM2G164418 or GRMZM2G049568 or GRMZM2G164418 or GRMZM2G113821 or GRMZM2G164418 or GRMZM2G036186 or GRMZM2G164418 or GRMZM2G009655 or GRMZM2G164418 or GRMZM2G173119 or GRMZM2G164418 or GRMZM2G447056 or GRMZM2G016323 or GRMZM2G072146 or GRMZM2G016323 or GRMZM2G049568 or GRMZM2G016323 or GRMZM2G113821 or GRMZM2G016323 or GRMZM2G036186 or GRMZM2G016323 or GRMZM2G009655 or GRMZM2G016323 or GRMZM2G173119 or GRMZM2G016323 or GRMZM2G447056 or GRMZM2G072146 or GRMZM2G049568 or GRMZM2G072146 or GRMZM2G113821 or GRMZM2G072146 or GRMZM2G036186 or GRMZM2G072146 or GRMZM2G009655 or GRMZM2G072146 or GRMZM2G173119 or GRMZM2G072146 or GRMZM2G447056 or GRMZM2G049568 or GRMZM2G113821 or GRMZM2G049568 or GRMZM2G036186 or GRMZM2G049568 or GRMZM2G009655 or GRMZM2G049568 or GRMZM2G173119 or GRMZM2G049568 or GRMZM2G447056 or GRMZM2G113821 or GRMZM2G036186 or GRMZM2G113821 or GRMZM2G009655 or GRMZM2G113821 or GRMZM2G173119 or GRMZM2G113821 or GRMZM2G447056 or GRMZM2G036186 or GRMZM2G009655 or GRMZM2G036186 or GRMZM2G173119 or GRMZM2G036186 or GRMZM2G447056 or GRMZM2G009655 or GRMZM2G173119 or GRMZM2G009655 or GRMZM2G447056 or GRMZM2G173119 or GRMZM2G447056